# Valine Biosynthesis (SMP0644443)

Organism: Haemophilus sputorum CCUG 13788
Category: Metabolite Pathway / Metabolic
Propagated by homology from SMP0000832

## Summary
The pathway of valine biosynthesis starts with pyruvic acid interacting with a hydrogen ion through a acetolactate synthase / acetohydroxybutanoate synthase or a acetohydroxybutanoate synthase / acetolactate synthase resulting in the release of carbon dioxide and (S)-2-acetolactate. The latter compound then interacts with a hydrogen ion through an NADPH driven acetohydroxy acid isomeroreductase resulting in the release of a NADP and an (R) 2,3-dihydroxy-3-methylvalerate. The latter compound is then dehydrated by a dihydroxy acid dehydratase resulting in the release of water and isovaleric acid. Isovaleric acid interacts with an L-glutamic acid through a Valine Transaminase resulting in a oxoglutaric acid and an L-valine. L-valine is then transported into the periplasmic space through a L-valine efflux transporter.